ViNE_precursor (diCenzo-GC/ViNE_Reconstruction): trehalose biosynthesis I
Organism: an organism or community that the file does not name
14 reactions and 154 genes.

1. α,α-trehalose-phosphate synthase (UDP-forming) (Leave_TREHALOSE6PSYN-RXN_C)
   Leave_UDP-GLUCOSE + Leave_ALPHA-GLC-6-P => Leave_PROTON + Leave_UDP + Leave_TREHALOSE-6P  (C)
   Genes: Leave_MtrunA17Chr1g0161531 or Leave_MtrunA17Chr3g0107411 or Leave_MtrunA17Chr3g0107421 or Leave_MtrunA17Chr2g0314621 or Leave_MtrunA17Chr8g0364961 or Leave_MtrunA17Chr8g0359371 or Leave_MtrunA17Chr1g0209251 or Leave_MtrunA17Chr8g0391971 or Leave_MtrunA17Chr4g0073041 or Leave_MtrunA17Chr8g0380061 or Leave_MtrunA17Chr3g0116901 or Leave_MtrunA17Chr3R0240800 or Leave_MtrunA17Chr3g0117891 or Leave_MtrunA17Chr8g0380051

2. trehalose-phosphatase (Leave_TREHALOSEPHOSPHA-RXN_C)
   Leave_WATER + Leave_TREHALOSE-6P => Leave_Pi + Leave_TREHALOSE  (C)
   Genes: Leave_MtrunA17Chr4g0056481 or Leave_MtrunA17Chr4g0018781 or Leave_MtrunA17Chr3g0079281 or Leave_MtrunA17Chr3g0115661 or Leave_MtrunA17Chr8g0347141 or Leave_MtrunA17Chr4g0018441 or Leave_MtrunA17Chr5g0425711 or Leave_MtrunA17Chr8g0382441

3. α,α-trehalose-phosphate synthase (UDP-forming) (Root_TREHALOSE6PSYN-RXN_C)
   Root_UDP-GLUCOSE + Root_ALPHA-GLC-6-P => Root_PROTON + Root_UDP + Root_TREHALOSE-6P  (C)
   Genes: Root_MtrunA17Chr1g0161531 or Root_MtrunA17Chr3g0107411 or Root_MtrunA17Chr3g0107421 or Root_MtrunA17Chr2g0314621 or Root_MtrunA17Chr8g0364961 or Root_MtrunA17Chr8g0359371 or Root_MtrunA17Chr1g0209251 or Root_MtrunA17Chr8g0391971 or Root_MtrunA17Chr4g0073041 or Root_MtrunA17Chr8g0380061 or Root_MtrunA17Chr3g0116901 or Root_MtrunA17Chr3R0240800 or Root_MtrunA17Chr3g0117891 or Root_MtrunA17Chr8g0380051

4. trehalose-phosphatase (Root_TREHALOSEPHOSPHA-RXN_C)
   Root_WATER + Root_TREHALOSE-6P => Root_Pi + Root_TREHALOSE  (C)
   Genes: Root_MtrunA17Chr4g0056481 or Root_MtrunA17Chr4g0018781 or Root_MtrunA17Chr3g0079281 or Root_MtrunA17Chr3g0115661 or Root_MtrunA17Chr8g0347141 or Root_MtrunA17Chr4g0018441 or Root_MtrunA17Chr5g0425711 or Root_MtrunA17Chr8g0382441

5. α,α-trehalose-phosphate synthase (UDP-forming) (NoduleI_TREHALOSE6PSYN-RXN_C)
   NoduleI_UDP-GLUCOSE + NoduleI_ALPHA-GLC-6-P => NoduleI_PROTON + NoduleI_UDP + NoduleI_TREHALOSE-6P  (C)
   Genes: NoduleI_MtrunA17Chr1g0161531 or NoduleI_MtrunA17Chr3g0107411 or NoduleI_MtrunA17Chr3g0107421 or NoduleI_MtrunA17Chr2g0314621 or NoduleI_MtrunA17Chr8g0364961 or NoduleI_MtrunA17Chr8g0359371 or NoduleI_MtrunA17Chr1g0209251 or NoduleI_MtrunA17Chr8g0391971 or NoduleI_MtrunA17Chr4g0073041 or NoduleI_MtrunA17Chr8g0380061 or NoduleI_MtrunA17Chr3g0116901 or NoduleI_MtrunA17Chr3R0240800 or NoduleI_MtrunA17Chr3g0117891 or NoduleI_MtrunA17Chr8g0380051

6. trehalose-phosphatase (NoduleI_TREHALOSEPHOSPHA-RXN_C)
   NoduleI_WATER + NoduleI_TREHALOSE-6P => NoduleI_Pi + NoduleI_TREHALOSE  (C)
   Genes: NoduleI_MtrunA17Chr4g0056481 or NoduleI_MtrunA17Chr4g0018781 or NoduleI_MtrunA17Chr3g0079281 or NoduleI_MtrunA17Chr3g0115661 or NoduleI_MtrunA17Chr8g0347141 or NoduleI_MtrunA17Chr4g0018441 or NoduleI_MtrunA17Chr5g0425711 or NoduleI_MtrunA17Chr8g0382441

7. α,α-trehalose-phosphate synthase (UDP-forming) (NoduleIId_TREHALOSE6PSYN-RXN_C)
   NoduleIId_UDP-GLUCOSE + NoduleIId_ALPHA-GLC-6-P => NoduleIId_PROTON + NoduleIId_UDP + NoduleIId_TREHALOSE-6P  (C)
   Genes: NoduleIId_MtrunA17Chr1g0161531 or NoduleIId_MtrunA17Chr3g0107411 or NoduleIId_MtrunA17Chr3g0107421 or NoduleIId_MtrunA17Chr2g0314621 or NoduleIId_MtrunA17Chr8g0364961 or NoduleIId_MtrunA17Chr8g0359371 or NoduleIId_MtrunA17Chr1g0209251 or NoduleIId_MtrunA17Chr8g0391971 or NoduleIId_MtrunA17Chr4g0073041 or NoduleIId_MtrunA17Chr8g0380061 or NoduleIId_MtrunA17Chr3g0116901 or NoduleIId_MtrunA17Chr3R0240800 or NoduleIId_MtrunA17Chr3g0117891 or NoduleIId_MtrunA17Chr8g0380051

8. trehalose-phosphatase (NoduleIId_TREHALOSEPHOSPHA-RXN_C)
   NoduleIId_WATER + NoduleIId_TREHALOSE-6P => NoduleIId_Pi + NoduleIId_TREHALOSE  (C)
   Genes: NoduleIId_MtrunA17Chr4g0056481 or NoduleIId_MtrunA17Chr4g0018781 or NoduleIId_MtrunA17Chr3g0079281 or NoduleIId_MtrunA17Chr3g0115661 or NoduleIId_MtrunA17Chr8g0347141 or NoduleIId_MtrunA17Chr4g0018441 or NoduleIId_MtrunA17Chr5g0425711 or NoduleIId_MtrunA17Chr8g0382441

9. α,α-trehalose-phosphate synthase (UDP-forming) (NoduleIIp_TREHALOSE6PSYN-RXN_C)
   NoduleIIp_UDP-GLUCOSE + NoduleIIp_ALPHA-GLC-6-P => NoduleIIp_PROTON + NoduleIIp_UDP + NoduleIIp_TREHALOSE-6P  (C)
   Genes: NoduleIIp_MtrunA17Chr1g0161531 or NoduleIIp_MtrunA17Chr3g0107411 or NoduleIIp_MtrunA17Chr3g0107421 or NoduleIIp_MtrunA17Chr2g0314621 or NoduleIIp_MtrunA17Chr8g0364961 or NoduleIIp_MtrunA17Chr8g0359371 or NoduleIIp_MtrunA17Chr1g0209251 or NoduleIIp_MtrunA17Chr8g0391971 or NoduleIIp_MtrunA17Chr4g0073041 or NoduleIIp_MtrunA17Chr8g0380061 or NoduleIIp_MtrunA17Chr3g0116901 or NoduleIIp_MtrunA17Chr3R0240800 or NoduleIIp_MtrunA17Chr3g0117891 or NoduleIIp_MtrunA17Chr8g0380051

10. trehalose-phosphatase (NoduleIIp_TREHALOSEPHOSPHA-RXN_C)
   NoduleIIp_WATER + NoduleIIp_TREHALOSE-6P => NoduleIIp_Pi + NoduleIIp_TREHALOSE  (C)
   Genes: NoduleIIp_MtrunA17Chr4g0056481 or NoduleIIp_MtrunA17Chr4g0018781 or NoduleIIp_MtrunA17Chr3g0079281 or NoduleIIp_MtrunA17Chr3g0115661 or NoduleIIp_MtrunA17Chr8g0347141 or NoduleIIp_MtrunA17Chr4g0018441 or NoduleIIp_MtrunA17Chr5g0425711 or NoduleIIp_MtrunA17Chr8g0382441

11. α,α-trehalose-phosphate synthase (UDP-forming) (NoduleIZ_TREHALOSE6PSYN-RXN_C)
   NoduleIZ_UDP-GLUCOSE + NoduleIZ_ALPHA-GLC-6-P => NoduleIZ_PROTON + NoduleIZ_UDP + NoduleIZ_TREHALOSE-6P  (C)
   Genes: NoduleIZ_MtrunA17Chr1g0161531 or NoduleIZ_MtrunA17Chr3g0107411 or NoduleIZ_MtrunA17Chr3g0107421 or NoduleIZ_MtrunA17Chr2g0314621 or NoduleIZ_MtrunA17Chr8g0364961 or NoduleIZ_MtrunA17Chr8g0359371 or NoduleIZ_MtrunA17Chr1g0209251 or NoduleIZ_MtrunA17Chr8g0391971 or NoduleIZ_MtrunA17Chr4g0073041 or NoduleIZ_MtrunA17Chr8g0380061 or NoduleIZ_MtrunA17Chr3g0116901 or NoduleIZ_MtrunA17Chr3R0240800 or NoduleIZ_MtrunA17Chr3g0117891 or NoduleIZ_MtrunA17Chr8g0380051

12. trehalose-phosphatase (NoduleIZ_TREHALOSEPHOSPHA-RXN_C)
   NoduleIZ_WATER + NoduleIZ_TREHALOSE-6P => NoduleIZ_Pi + NoduleIZ_TREHALOSE  (C)
   Genes: NoduleIZ_MtrunA17Chr4g0056481 or NoduleIZ_MtrunA17Chr4g0018781 or NoduleIZ_MtrunA17Chr3g0079281 or NoduleIZ_MtrunA17Chr3g0115661 or NoduleIZ_MtrunA17Chr8g0347141 or NoduleIZ_MtrunA17Chr4g0018441 or NoduleIZ_MtrunA17Chr5g0425711 or NoduleIZ_MtrunA17Chr8g0382441

13. α,α-trehalose-phosphate synthase (UDP-forming) (NoduleIII_TREHALOSE6PSYN-RXN_C)
   NoduleIII_UDP-GLUCOSE + NoduleIII_ALPHA-GLC-6-P => NoduleIII_PROTON + NoduleIII_UDP + NoduleIII_TREHALOSE-6P  (C)
   Genes: NoduleIII_MtrunA17Chr1g0161531 or NoduleIII_MtrunA17Chr3g0107411 or NoduleIII_MtrunA17Chr3g0107421 or NoduleIII_MtrunA17Chr2g0314621 or NoduleIII_MtrunA17Chr8g0364961 or NoduleIII_MtrunA17Chr8g0359371 or NoduleIII_MtrunA17Chr1g0209251 or NoduleIII_MtrunA17Chr8g0391971 or NoduleIII_MtrunA17Chr4g0073041 or NoduleIII_MtrunA17Chr8g0380061 or NoduleIII_MtrunA17Chr3g0116901 or NoduleIII_MtrunA17Chr3R0240800 or NoduleIII_MtrunA17Chr3g0117891 or NoduleIII_MtrunA17Chr8g0380051

14. trehalose-phosphatase (NoduleIII_TREHALOSEPHOSPHA-RXN_C)
   NoduleIII_WATER + NoduleIII_TREHALOSE-6P => NoduleIII_Pi + NoduleIII_TREHALOSE  (C)
   Genes: NoduleIII_MtrunA17Chr4g0056481 or NoduleIII_MtrunA17Chr4g0018781 or NoduleIII_MtrunA17Chr3g0079281 or NoduleIII_MtrunA17Chr3g0115661 or NoduleIII_MtrunA17Chr8g0347141 or NoduleIII_MtrunA17Chr4g0018441 or NoduleIII_MtrunA17Chr5g0425711 or NoduleIII_MtrunA17Chr8g0382441

Genes: Leave_MtrunA17Chr1g0161531, Leave_MtrunA17Chr3g0107411, Leave_MtrunA17Chr3g0107421, Leave_MtrunA17Chr2g0314621, Leave_MtrunA17Chr8g0364961, Leave_MtrunA17Chr8g0359371, Leave_MtrunA17Chr1g0209251, Leave_MtrunA17Chr8g0391971, Leave_MtrunA17Chr4g0073041, Leave_MtrunA17Chr8g0380061, Leave_MtrunA17Chr3g0116901, Leave_MtrunA17Chr3R0240800, Leave_MtrunA17Chr3g0117891, Leave_MtrunA17Chr8g0380051, Leave_MtrunA17Chr4g0056481, Leave_MtrunA17Chr4g0018781, Leave_MtrunA17Chr3g0079281, Leave_MtrunA17Chr3g0115661, Leave_MtrunA17Chr8g0347141, Leave_MtrunA17Chr4g0018441, Leave_MtrunA17Chr5g0425711, Leave_MtrunA17Chr8g0382441, Root_MtrunA17Chr1g0161531, Root_MtrunA17Chr3g0107411, Root_MtrunA17Chr3g0107421, Root_MtrunA17Chr2g0314621, Root_MtrunA17Chr8g0364961, Root_MtrunA17Chr8g0359371, Root_MtrunA17Chr1g0209251, Root_MtrunA17Chr8g0391971, Root_MtrunA17Chr4g0073041, Root_MtrunA17Chr8g0380061, Root_MtrunA17Chr3g0116901, Root_MtrunA17Chr3R0240800, Root_MtrunA17Chr3g0117891, Root_MtrunA17Chr8g0380051, Root_MtrunA17Chr4g0056481, Root_MtrunA17Chr4g0018781, Root_MtrunA17Chr3g0079281, Root_MtrunA17Chr3g0115661, Root_MtrunA17Chr8g0347141, Root_MtrunA17Chr4g0018441, Root_MtrunA17Chr5g0425711, Root_MtrunA17Chr8g0382441, NoduleI_MtrunA17Chr1g0161531, NoduleI_MtrunA17Chr3g0107411, NoduleI_MtrunA17Chr3g0107421, NoduleI_MtrunA17Chr2g0314621, NoduleI_MtrunA17Chr8g0364961, NoduleI_MtrunA17Chr8g0359371, NoduleI_MtrunA17Chr1g0209251, NoduleI_MtrunA17Chr8g0391971, NoduleI_MtrunA17Chr4g0073041, NoduleI_MtrunA17Chr8g0380061, NoduleI_MtrunA17Chr3g0116901, NoduleI_MtrunA17Chr3R0240800, NoduleI_MtrunA17Chr3g0117891, NoduleI_MtrunA17Chr8g0380051, NoduleI_MtrunA17Chr4g0056481, NoduleI_MtrunA17Chr4g0018781, NoduleI_MtrunA17Chr3g0079281, NoduleI_MtrunA17Chr3g0115661, NoduleI_MtrunA17Chr8g0347141, NoduleI_MtrunA17Chr4g0018441, NoduleI_MtrunA17Chr5g0425711, NoduleI_MtrunA17Chr8g0382441, NoduleIId_MtrunA17Chr1g0161531, NoduleIId_MtrunA17Chr3g0107411, NoduleIId_MtrunA17Chr3g0107421, NoduleIId_MtrunA17Chr2g0314621, NoduleIId_MtrunA17Chr8g0364961, NoduleIId_MtrunA17Chr8g0359371, NoduleIId_MtrunA17Chr1g0209251, NoduleIId_MtrunA17Chr8g0391971, NoduleIId_MtrunA17Chr4g0073041, NoduleIId_MtrunA17Chr8g0380061, NoduleIId_MtrunA17Chr3g0116901, NoduleIId_MtrunA17Chr3R0240800, NoduleIId_MtrunA17Chr3g0117891, NoduleIId_MtrunA17Chr8g0380051, NoduleIId_MtrunA17Chr4g0056481, NoduleIId_MtrunA17Chr4g0018781, NoduleIId_MtrunA17Chr3g0079281, NoduleIId_MtrunA17Chr3g0115661, NoduleIId_MtrunA17Chr8g0347141, NoduleIId_MtrunA17Chr4g0018441, NoduleIId_MtrunA17Chr5g0425711, NoduleIId_MtrunA17Chr8g0382441, NoduleIIp_MtrunA17Chr1g0161531, NoduleIIp_MtrunA17Chr3g0107411, NoduleIIp_MtrunA17Chr3g0107421, NoduleIIp_MtrunA17Chr2g0314621, NoduleIIp_MtrunA17Chr8g0364961, NoduleIIp_MtrunA17Chr8g0359371, NoduleIIp_MtrunA17Chr1g0209251, NoduleIIp_MtrunA17Chr8g0391971, NoduleIIp_MtrunA17Chr4g0073041, NoduleIIp_MtrunA17Chr8g0380061, NoduleIIp_MtrunA17Chr3g0116901, NoduleIIp_MtrunA17Chr3R0240800, NoduleIIp_MtrunA17Chr3g0117891, NoduleIIp_MtrunA17Chr8g0380051, NoduleIIp_MtrunA17Chr4g0056481, NoduleIIp_MtrunA17Chr4g0018781, NoduleIIp_MtrunA17Chr3g0079281, NoduleIIp_MtrunA17Chr3g0115661, NoduleIIp_MtrunA17Chr8g0347141, NoduleIIp_MtrunA17Chr4g0018441, NoduleIIp_MtrunA17Chr5g0425711, NoduleIIp_MtrunA17Chr8g0382441, NoduleIZ_MtrunA17Chr1g0161531, NoduleIZ_MtrunA17Chr3g0107411, NoduleIZ_MtrunA17Chr3g0107421, NoduleIZ_MtrunA17Chr2g0314621, NoduleIZ_MtrunA17Chr8g0364961, NoduleIZ_MtrunA17Chr8g0359371, NoduleIZ_MtrunA17Chr1g0209251, NoduleIZ_MtrunA17Chr8g0391971, NoduleIZ_MtrunA17Chr4g0073041, NoduleIZ_MtrunA17Chr8g0380061, NoduleIZ_MtrunA17Chr3g0116901, NoduleIZ_MtrunA17Chr3R0240800, NoduleIZ_MtrunA17Chr3g0117891, NoduleIZ_MtrunA17Chr8g0380051, NoduleIZ_MtrunA17Chr4g0056481, NoduleIZ_MtrunA17Chr4g0018781, NoduleIZ_MtrunA17Chr3g0079281, NoduleIZ_MtrunA17Chr3g0115661, NoduleIZ_MtrunA17Chr8g0347141, NoduleIZ_MtrunA17Chr4g0018441, NoduleIZ_MtrunA17Chr5g0425711, NoduleIZ_MtrunA17Chr8g0382441, NoduleIII_MtrunA17Chr1g0161531, NoduleIII_MtrunA17Chr3g0107411, NoduleIII_MtrunA17Chr3g0107421, NoduleIII_MtrunA17Chr2g0314621, NoduleIII_MtrunA17Chr8g0364961, NoduleIII_MtrunA17Chr8g0359371, NoduleIII_MtrunA17Chr1g0209251, NoduleIII_MtrunA17Chr8g0391971, NoduleIII_MtrunA17Chr4g0073041, NoduleIII_MtrunA17Chr8g0380061, NoduleIII_MtrunA17Chr3g0116901, NoduleIII_MtrunA17Chr3R0240800, NoduleIII_MtrunA17Chr3g0117891, NoduleIII_MtrunA17Chr8g0380051, NoduleIII_MtrunA17Chr4g0056481, NoduleIII_MtrunA17Chr4g0018781, NoduleIII_MtrunA17Chr3g0079281, NoduleIII_MtrunA17Chr3g0115661, NoduleIII_MtrunA17Chr8g0347141, NoduleIII_MtrunA17Chr4g0018441, NoduleIII_MtrunA17Chr5g0425711, NoduleIII_MtrunA17Chr8g0382441